One subsystem of Lactobacillus amylophilus DSM 20533 = JCM 1125 (Tjmoutinho/Lactobacillus), a genome-scale metabolic model of Amylolactobacillus amylophilus DSM 20533 = JCM 1125: 8 reactions and 5 genes.
The model file names no subsystems; reactions are grouped by the subsystem or pathway that their identifiers have in BiGG, VMH, KEGG or MetaCyc, so a group may be only a fragment of its pathway.

1. Acetyl-L,L-diaminopimelate aminotransferase, EC 2.6.1.-
   2-Oxoglutarate + N-acetyl-LL-2,6-diaminopimelate <-> L-Glutamate + L-2-Acetamido-6-oxopimelate  (cytosol)
   Genes: 1423721_._4_._peg_._137

2. Acetyl-CoA:L-2,3,4,5-tetrahydrodipicolinate N2-acetyltransferase, EC 2.3.1.89
   H2O + Acetyl-CoA + tetrahydrodipicolinate <-> CoA + L-2-Acetamido-6-oxopimelate  (cytosol)
   Genes: 1423721_._4_._peg_._141

3. N6-Acetyl-LL-2,6-diaminoheptanedioate amidohydrolase, EC 3.5.1.47
   H2O + N-acetyl-LL-2,6-diaminopimelate <-> Acetate + LL-2,6-Diaminopimelate  (cytosol)
   Genes: 1423721_._4_._peg_._140

4. LL-2,6-Diaminoheptanedioate 2-epimerase, EC 5.1.1.7
   LL-2,6-Diaminopimelate <-> meso-2,6-Diaminopimelate  (cytosol)
   Genes: 1423721_._4_._peg_._134

5. meso-2,6-diaminoheptanedioate carboxy-lyase (L-lysine-forming), EC 4.1.1.20
   H+ + meso-2,6-Diaminopimelate -> CO2 + L-Lysine  (cytosol)
   Genes: 1423721_._4_._peg_._142

6. UDP-N-acetylmuramoyl-L-alanyl-D-glutamate:(L)-meso-2,6-diaminoheptanedioate gamma-ligase (ADP-forming), EC 6.3.2.13
   ATP + meso-2,6-Diaminopimelate + UDP-N-acetylmuramoyl-L-alanyl-D-glutamate -> ADP + Phosphate + H+ + UDP-N-acetylmuramoyl-L-alanyl-D-gamma-glutamyl-meso-2-6-diaminopimelate  (cytosol)

7. UDP-N-acetylmuramoyl-L-alanyl-D-glutamyl-meso-2,6-diaminoheptanedioate:D-alanyl-D-alanine ligase(ADP-forming), EC 6.3.2.10, 6.3.2.15
   ATP + Ala-Ala + UDP-N-acetylmuramoyl-L-alanyl-D-gamma-glutamyl-meso-2-6-diaminopimelate -> ADP + Phosphate + H+ + UDP-N-acetylmuramoyl-L-alanyl-D-glutamyl-6-carboxy-L-lysyl-D-alanyl- D-alanine  (cytosol)

8. rxn03012, EC 3.5.99.-
   L-2-Amino-6-oxopimelate -> H2O + H+ + tetrahydrodipicolinate  (cytosol)

Subsystem: Lysine biosynthesis